2702.191 (emmamglass/Gardnerella_Pangenome): Drug metabolism - other enzymes
Organism: Gardnerella vaginalis
7 reactions and 6 genes.
The model file names no subsystems; reactions are grouped by the subsystem or pathway that their identifiers have in BiGG, VMH, KEGG or MetaCyc, so a group may be only a fragment of its pathway.
Identifiers like mcu:HMPREF0573_11778 are KEGG genes, often of other species, which seem to stand in for this genome's matching genes.

- 5'-Deoxy-5-fluorocytidine + H2O + H+ <-> Doxifluridine + NH3 in the cytosol. 5'-deoxy-5-fluorocytidine aminohydrolase (EC 3.5.4.5), encoded by mcu:HMPREF0573_11778.
- 5-FU + Ribose 1-phosphate -> 5-Fluorouridine + Phosphate in the cytosol. 5-fluorouridine:phosphate alpha-D-ribosyltransferase (EC 2.4.2.3), encoded by psyt:DSAG12_03462.
- 6-Methylmercaptopurine + PRPP <-> 6-Methylthioinosine-5'-monophosphate + PPi + H+ in the cytosol. 6-Methylthiopurine 5'-Monophosphate Ribonucleotide:Diphosphate Phospho-D-Ribosyltransferase (EC 2.4.2.8), encoded by gvg:HMPREF0421_20441.
- Mercaptopurine + PRPP <-> 6-Thioinosine 5'-monophosphate + PPi + H+ in the cytosol. 6-Thioinosine 5'-Monophosphate:Diphosphate Phospho-D-Ribosyltransferase (EC 2.4.2.8), encoded by gvg:HMPREF0421_20441.
- H2O + NAD + 6-Thioinosine 5'-monophosphate <-> 6-Thioxanthine 5'-monophosphate + NADH + H+ in the cytosol. 6-thioinosine 5'-monophosphate:NAD+ oxidoreductase (EC 1.1.1.205), encoded by gvg:HMPREF0421_20803 or gvg:HMPREF0421_20943.
- 6-Thioxanthine 5'-monophosphate + H2O + ATP + L-Glutamine <-> 6-Thioguanosine monophosphate + PPi + AMP + L-Glutamate + 3 H+ in the cytosol. 6-Thioxanthine 5'-Monophosphate:L-Glutamine Amido-Ligase (Amp-Forming) (EC 6.3.5.2), encoded by gvh:HMPREF9231_0973.
- Thioguanine + PRPP <-> PPi + H+ + 6-Thioguanosine monophosphate in the cytosol. 6-Thioguanosine Monophosphate:Diphosphate Phospho-D-Ribosyltransferase (EC 2.4.2.8), encoded by gvg:HMPREF0421_20441.